bin26.fa_assembly.RAST.mdl (vicru93/Community-scale-metabolic-modelling-in-AD): Nitrogen metabolism
Organism: an organism or community that the file does not name
4 reactions.
The model file names no subsystems; reactions are grouped by the subsystem or pathway that their identifiers have in BiGG, VMH, KEGG or MetaCyc, so a group may be only a fragment of its pathway.

- 2 H+ + Carbamate → CO2 + NH3 in the cytosol. carbamate hydro-lyase (EC 3.5.1.110, 4.2.1.104), no gene assigned.
- H2O + CO2 → H+ + H2CO3 in the cytosol. carbonate hydro-lyase (carbon-dioxide-forming) (EC 4.2.1.1), no gene assigned.
- 2 H2O + NH3 + 6 Cytochrome c3+ → 8 H+ + Nitrite + 6 Cytochrome c2+ in the cytosol. ammonia:ferricytochrome-c oxidoreductase (EC 1.7.2.2), no gene assigned.
- Nitrite + 2 H+ + 3 Ubiquinol-8 → 2 H2O + NH3 + 3 Ubiquinone-8 in the cytosol. nitrite Reductase (Ubiquinole-8, periplasm), no gene assigned.